One subsystem of I46 (AGStecher/OMM12-Resource), a genome-scale metabolic model of [Clostridium] innocuum: 26 reactions and 6 genes.

1. Glycerol:NAD+ oxidoreductase, EC 1.1.1.1
   NAD + Glycerol <=> H+ + NADH + D-Glyceraldehyde  (cytosol)
   Genes: QQR24470_1 or QQR25932_1 or QQR27501_1 or QQR27619_1 or QQR27739_1 or QQR27803_1

2. Glycerol:NADP+ oxidoreductase, EC 1.1.1.2
   NADP + Glycerol <=> H+ + NADPH + D-Glyceraldehyde  (cytosol)
   Genes: QQR25932_1 or QQR27501_1 or QQR27619_1 or QQR27739_1 or QQR27803_1

3. Xylitol:NADP+ oxidoreductase, EC 1.1.1.21, 1.1.1.139
   NADP + Xylitol <=> H+ + NADPH + Xylose  (cytosol)
   Genes: QQR25932_1 or QQR27501_1 or QQR27619_1 or QQR27739_1 or QQR27803_1

4. L-Arabitol:NAD+ 1-oxidoreductase, EC 1.1.1.21, 1.1.1.139
   NAD + L-Lyxitol <=> H+ + NADH + L-Arabinose  (cytosol)
   Genes: QQR25932_1 or QQR27501_1 or QQR27619_1 or QQR27739_1 or QQR27803_1

5. L-Arabitol:NADP+ 1-oxidoreductase, EC 1.1.1.21, 1.1.1.139
   NADP + L-Lyxitol <=> H+ + NADPH + L-Arabinose  (cytosol)
   Genes: QQR25932_1 or QQR27501_1 or QQR27619_1 or QQR27739_1 or QQR27803_1

6. D-Glucitol:NADP+ 1-oxidoreductase, EC 1.1.1.21, 1.1.1.139
   NADP + Sorbitol <=> H+ + D-Glucose + NADPH  (cytosol)
   Genes: QQR25932_1 or QQR27501_1 or QQR27619_1 or QQR27739_1 or QQR27803_1

7. Propane-1,2-diol:NAD+ 1-oxidoreductase, EC 1.1.1.21, 1.1.1.139
   NADP + 1,2-Propanediol <=> H+ + NADPH + Lactaldehyde  (cytosol)
   Genes: QQR25932_1 or QQR27501_1 or QQR27619_1 or QQR27739_1 or QQR27803_1

8. Lactaldehyde:NAD+ 1-oxidoreductase, EC 1.1.1.21, 1.1.1.139
   NAD + Lactaldehyde <=> H+ + NADH + 2-Oxopropanal  (cytosol)
   Genes: QQR25932_1 or QQR27501_1 or QQR27619_1 or QQR27739_1 or QQR27803_1

9. (R)-Lactaldehyde:NAD+ oxidoreductase, EC 1.1.1.21, 1.1.1.139
   NAD + D-Lactaldehyde <=> H+ + NADH + 2-Oxopropanal  (cytosol)
   Genes: QQR25932_1 or QQR27501_1 or QQR27619_1 or QQR27739_1 or QQR27803_1

10. Lactaldehyde:NAD+ 1-oxidoreductase, EC 1.1.1.21, 1.1.1.139
   NAD + L-Lactaldehyde <=> H+ + NADH + 2-Oxopropanal  (cytosol)
   Genes: QQR25932_1 or QQR27501_1 or QQR27619_1 or QQR27739_1 or QQR27803_1

11. Alditol:NAD+ 1-oxidoreductase, EC 1.1.1.21, 1.1.1.139
   NAD + Alditol <=> H+ + NADH + Aldose  (cytosol)
   Genes: QQR25932_1 or QQR27501_1 or QQR27619_1 or QQR27739_1 or QQR27803_1

12. Alditol:NADP+ 1-oxidoreductase, EC 1.1.1.21, 1.1.1.139
   NADP + Alditol <=> H+ + NADPH + Aldose  (cytosol)
   Genes: QQR25932_1 or QQR27501_1 or QQR27619_1 or QQR27739_1 or QQR27803_1

13. galactitol:NAD+ 1-oxidoreductase, EC 1.1.1.21, 1.1.1.139
   H+ + NADH + Galactose <=> NAD + Dulcose  (cytosol)
   Genes: QQR25932_1 or QQR27501_1 or QQR27619_1 or QQR27739_1 or QQR27803_1

14. galactitol:NADP+ 1-oxidoreductase, EC 1.1.1.21, 1.1.1.139
   H+ + NADPH + Galactose <=> NADP + Dulcose  (cytosol)
   Genes: QQR25932_1 or QQR27501_1 or QQR27619_1 or QQR27739_1 or QQR27803_1

15. galactitol:NAD+ 1-oxidoreductase, EC 1.1.1.21, 1.1.1.139
   H+ + NADH + beta D-Galactose <=> NAD + Dulcose  (cytosol)
   Genes: QQR25932_1 or QQR27501_1 or QQR27619_1 or QQR27739_1 or QQR27803_1

16. galactitol:NAD+ 1-oxidoreductase, EC 1.1.1.21, 1.1.1.139
   H+ + NADH + alpha-D-Galactose <=> NAD + Dulcose  (cytosol)
   Genes: QQR25932_1 or QQR27501_1 or QQR27619_1 or QQR27739_1 or QQR27803_1

17. galactitol:NADP+ 1-oxidoreductase, EC 1.1.1.21, 1.1.1.139
   H+ + NADPH + beta D-Galactose <=> NADP + Dulcose  (cytosol)
   Genes: QQR25932_1 or QQR27501_1 or QQR27619_1 or QQR27739_1 or QQR27803_1

18. galactitol:NADP+ 1-oxidoreductase, EC 1.1.1.21, 1.1.1.139
   H+ + NADPH + alpha-D-Galactose <=> NADP + Dulcose  (cytosol)
   Genes: QQR25932_1 or QQR27501_1 or QQR27619_1 or QQR27739_1 or QQR27803_1

19. xylitol:NADP+ oxidoreductase, EC 1.1.1.21, 1.1.1.139
   NADP + Xylitol <=> H+ + NADPH + alpha-D-Xylose  (cytosol)
   Genes: QQR25932_1 or QQR27501_1 or QQR27619_1 or QQR27739_1 or QQR27803_1

20. xylitol:NADP+ oxidoreductase, EC 1.1.1.21, 1.1.1.139
   NADP + Xylitol <=> H+ + NADPH + beta-D-Xylose  (cytosol)
   Genes: QQR25932_1 or QQR27501_1 or QQR27619_1 or QQR27739_1 or QQR27803_1

21. L-Arabitol:NAD+ 1-oxidoreductase, EC 1.1.1.21, 1.1.1.139
   NAD + L-Lyxitol <=> H+ + NADH + beta-L-Arabinose  (cytosol)
   Genes: QQR25932_1 or QQR27501_1 or QQR27619_1 or QQR27739_1 or QQR27803_1

22. L-Arabitol:NADP+ 1-oxidoreductase, EC 1.1.1.21, 1.1.1.139
   NADP + L-Lyxitol <=> H+ + NADPH + beta-L-Arabinose  (cytosol)
   Genes: QQR25932_1 or QQR27501_1 or QQR27619_1 or QQR27739_1 or QQR27803_1

23. L-Arabitol:NAD+ 1-oxidoreductase, EC 1.1.1.21, 1.1.1.139
   NAD + L-Lyxitol <=> H+ + NADH + alpha-L-Arabinose  (cytosol)
   Genes: QQR25932_1 or QQR27501_1 or QQR27619_1 or QQR27739_1 or QQR27803_1

24. L-Arabitol:NADP+ 1-oxidoreductase, EC 1.1.1.21, 1.1.1.139
   NADP + L-Lyxitol <=> H+ + NADPH + alpha-L-Arabinose  (cytosol)
   Genes: QQR25932_1 or QQR27501_1 or QQR27619_1 or QQR27739_1 or QQR27803_1

25. Propane-1,2-diol:NAD+ 1-oxidoreductase, EC 1.1.1.21, 1.1.1.139
   NADP + (2S)-propane-1,2-diol <=> H+ + NADPH + L-Lactaldehyde  (cytosol)
   Genes: QQR25932_1 or QQR27501_1 or QQR27619_1 or QQR27739_1 or QQR27803_1

26. Propane-1,2-diol:NAD+ 1-oxidoreductase, EC 1.1.1.21, 1.1.1.139
   NADP + (R)-1,2-Propanediol <=> H+ + NADPH + D-Lactaldehyde  (cytosol)
   Genes: QQR25932_1 or QQR27501_1 or QQR27619_1 or QQR27739_1 or QQR27803_1

Genes: QQR24470_1, QQR25932_1, QQR27501_1, QQR27619_1, QQR27739_1, QQR27803_1

Subsystem: L-arabinose degradation II